mitoMAP (repaired Mouse-GEM GPR patch) (james-os/Metabolic-pipeline): Cysteine degradation II
Organism: Mus musculus
7 reactions and 9 genes.

- 2-Oxoglutarate + L-Cysteine <-> L-Glutamate + Mercaptopyruvate in the cytosol. CYSTA L-Cysteine + 2-Oxoglutarate --> Mercaptopyruvate + Glutamate (EC 2.6.1.1, 2.6.1.3), encoded by Got1 or ENSG00000120053.
- Cyanide ion + Mercaptopyruvate -> H + Pyruvate + Thiocyanate in the cytosol. MCPST Hydrogen cyanide + Mercaptopyruvate --> Thiocyanate + Pyruvate (EC 2.8.1.2), encoded by Got2 or ENSG00000128309.
- H + Mercaptopyruvate + Sulfite -> Pyruvate + Thiosulfate in the cytosol. r0595B mitoMap Mercaptopyruvate + Sulfite --> Thiosulfate + Pyruvate, encoded by Mpst or ENSG00000128309.
- 3-Mercaptolactate + NAD <-> H + Mercaptopyruvate + NADH in the cytosol. MCLOR 3-Mercaptolactate + NAD+ --> Mercaptopyruvate + NADH + H+, encoded by Ldhb or Ldha or ENSG00000111716 or LDHA.
- 2-Oxoglutarate + L-Cysteine <-> L-Glutamate + Mercaptopyruvate in the mitochondrion. CYSTAm L-Cysteine + 2-Oxoglutarate --> Mercaptopyruvate + Glutamate (EC 2.6.1.1, 2.6.1.3), encoded by Got2.
- Cyanide ion + Mercaptopyruvate -> H + Pyruvate + Thiocyanate in the mitochondrion. MCPSTm mitoMap Hydrogen cyanide + Mercaptopyruvate --> Thiocyanate + Pyruvate, encoded by Mpst or ENSG00000128309.
- H + Mercaptopyruvate + Sulfite -> Pyruvate + Thiosulfate in the mitochondrion. r0595m mitoMap Mercaptopyruvate + Sulfite --> Thiosulfate + Pyruvate, encoded by Mpst or ENSG00000128309.

Genes: Got1, ENSG00000120053, Got2, ENSG00000128309, Mpst, Ldhb, Ldha, ENSG00000111716, LDHA